Protein processing in endoplasmic reticulum - Saccharolobus islandicus M.14.25
KEGG pathway sia04141
Organism: Saccharolobus islandicus M.14.25 (Prokaryotes > Archaea > Thermoproteota > Saccharolobus)
Derived from the reference map by orthology, which does not show that the pathway is active here.
Class: Genetic Information Processing > Folding, sorting and degradation

Genes
  M1425_1167: Oligosaccharyl transferase STT3 subunit [K07151; EC 2.4.99.18]
  M1425_1686: AAA family ATPase, CDC48 subfamily [K13525]
  M1425_1959: AAA family ATPase, CDC48 subfamily [K13525]
  M1425_0217: heat shock protein Hsp20 [K13993]
  M1425_2708: heat shock protein Hsp20 [K13993]
  M1425_1169: translation initiation factor 2, alpha subunit [K03237]
